EMBL GEMs Bacillus thermoamylovorans 1A1: Lipids
Organism: Bacillus thermoamylovorans 1A1
6 reactions and 6 genes.
The model file names no subsystems; reactions are grouped by the subsystem or pathway that their identifiers have in BiGG, VMH, KEGG or MetaCyc, so a group may be only a fragment of its pathway.

1. Acetyl CoA C acyltransferase  decanoyl CoA, EC 2.3.1.16
   Acetyl-CoA + Decanoyl CoA <-> 3-Oxododecanoyl-CoA + CoA  (cytosol)
   Genes: WP_034772189.1

2. Acetyl CoA C acyltransferase  dodecanoyl CoA
   Acetyl-CoA + Dodecanoyl CoA n C120CoA <-> 3-Oxotetradecanoyl-CoA + CoA  (cytosol)
   Genes: WP_034772189.1

3. Acyl CoA dehydrogenase  2 methylbutnoyl CoA, EC 1.3.99.2
   O2 + 2 2-Methylbutanoyl-CoA -> 2 H2O + 2 Trans-2-Methylbut-2-enoyl-CoA  (cytosol)
   Genes: WP_034772182.1 or WP_034773416.1

4. Acyl CoA dehydrogenase  decanoyl CoA, EC 1.1.1, 1.3.99.3
   NAD+ + Decanoyl CoA <-> Trans-Dec-2-enoyl-CoA + H+ + NADH  (cytosol)
   Genes: WP_034773267.1 or WP_034773269.1

5. Acyl CoA dehydrogenase  dodecanoyl CoA
   NAD+ + Dodecanoyl CoA n C120CoA <-> H+ + NADH + Trans Dodec 2 enoyl CoA  (cytosol)
   Genes: WP_034773267.1 or WP_034773269.1

6. 3 hydroxyacyl CoA dehydrogenase
   NAD+ + 3-Hydroxy-2-methylpropanoate -> H+ + NADH + S Methylmalonate semialdehyde  (cytosol)
   Genes: WP_051989136.1

Genes: WP_034772189.1, WP_034772182.1, WP_034773416.1, WP_034773267.1, WP_034773269.1, WP_051989136.1